Results_151012_glucose_0.25_iMM904_NADcorrected_1127_FTHFLm_YPD (tlawrence3/Tasmanian-Devil): Exchange and demand reactions
Organism: Saccharomyces cerevisiae S288C
154 reactions.

Boundary reactions, extracellular space, leaves the system: 1 3 beta D Glucan; 2_Hydroxybutyrate; 2 methylbutyl acetate; 2_methylbutyraldehyde; 2 methyl 1 butanol; 2_methylpropanal; 2_phenylethanol; 3 Carboxy 3 hydroxy 4 methylpentanoate; 3_Methylbutanal; S 3 Methyl 2 oxopentanoate; 4_Aminobutanoate; 4_Aminobenzoate; 5 Amino 4 oxopentanoate; N N bisformyl dityrosine; L_Arabinitol; Acetate; Acetaldehyde; Acetic_ester; Adenosine; 2_Oxoglutarate; Allantoin; Allantoate; S Adenosyl L methionine; L_Arabinose; L_Asparagine; R R 2 3 Butanediol; Citrate; CO2; L_Cysteine; Cytidine; Deoxyadenosine; Decanoate n C100; Deoxycytidine; Dodecanoate n C120; Deoxyguanosine; Deoxyinosine; dTTP; Deoxyuridine; episterol; episterol ester yeast specific; Ergosterol; ergosterol ester yeast specific; Ethanolamine; Ethanol; fecosterol; fecosterol ester yeast specific; FMN; Formate; D_Fructose; Fumarate; sn Glycero 3 phosphocholine; sn Glycero 3 phospho 1 inositol; D_Galactose; D_Galacturonate; D Glucosamine 6 phosphate; Glycolaldehyde; L_Glutamine; Glyoxylate; Glycerol; Oxidized_glutathione; Reduced_glutathione; Guanine; Hexadecanoate n C160; Hexadecenoate n C161; hexacosanoate n C260; Hypoxanthine; isoamyl_acetate; Isoamyl_alcohol; isobutyl_acetate; isobutyl_alcohol; Indole 3 acetaldehyde; Indole 3 ethanol; myo_Inositol; Inosine; D_Lactate; L_Lactate; Lanosterol; lanosterol ester yeast specific; L_Malate; Maltose; D_Mannose; Melibiose; Nicotinamide adenine dinucleotide phosphate; NMN; Oxaloacetate; octadecanoate n C180; octadecenoate n C181; octadecadienoate n C182; Ornithine; Phenylacetaldehyde; Adenosine 3 5 bisphosphate; Phosphatidylcholine yeast specific; Pectin; Phenethyl_acetate; phosphatidyl 1D myo inositol yeast specific; Putrescine; Pyruvate; D_Ribose; D_Sorbitol; L_Sorbitol; Sulfite; Spermidine; Spermine; L_Sorbose; Succinate; Sucrose; Thiamin_monophosphate; Thiamine_diphosphate; Thymine; Thymidine; Trehalose; tetradecanoate n C140; Uracil; Urea; Xanthine; D_Xylose; Xylitol; zymosterol; zymosterol ester yeast specific.

Boundary reactions, extracellular space, both ways: Adenine; L_Alanine; L_Arginine; L_Aspartate; Choline; Cytosine; Fe2; D_Glucose; L_Glutamate; Glycine; Guanosine; H2O; H; L_Histidine; L_Isoleucine; L_Leucine; L_Lysine; L_Methionine; Nicotinate; Ammonium; O2; L_Phenylalanine; Phosphate; R Pantothenate; L_Proline; Riboflavin; L_Serine; Sulfate; Thiamin; L_Threonine; L_Tryptophan; L_Tyrosine; Uridine; L_Valine; Xanthosine.